Path2Models BMID000000140668: Limonene and pinene degradation
Organism: Arthrobacter aurescens (strain TC1)
5 reactions and 16 genes.
The model assigns no subsystems; reactions are grouped by the KEGG pathway of their KEGG reaction, so a group may be only a fragment of its pathway. Arrows are two-way because the pipeline did not curate directions.

1. alpha-Pinene monooxygenase (MNXR16605_i), EC 1.14.13.-
   H2O + alpha-pinene oxide + NAD(+) <=> H(+) + NADH(2-) + dioxygen + alpha-pinene  (intracellular)
   Genes: AAur_0616 or AAur_1438

2. Aldehyde:NAD+ oxidoreductase (MNXR4546_i), EC 1.2.1.3
   H2O + perillyl aldehyde + NAD(+) <=> 2 H(+) + NADH(2-) + perillate  (intracellular)
   Genes: AAur_0581 or AAur_0746 or AAur_1075 or AAur_1380 or AAur_1925 or AAur_3064 or AAur_3070 or AAur_4011 or AAur_pTC20196 or AAur_pTC20215

3. trans-2-Methyl-5-isopropylhexa-2,5-dienoyl-CoA hydro-lyase (MNXR4971_i), EC 4.2.1.17
   3-Hydroxy-2,6-dimethyl-5-methylene-heptanoyl-CoA <=> trans-2-Methyl-5-isopropylhexa-2,5-dienoyl-CoA + H2O  (intracellular)
   Genes: AAur_0500 or AAur_0502

4. cis-2-Methyl-5-isopropylhexa-2,5-dienoyl-CoA hydro-lyase (MNXR1023_i), EC 4.2.1.17
   3-Hydroxy-2,6-dimethyl-5-methylene-heptanoyl-CoA <=> cis-2-Methyl-5-isopropylhexa-2,5-dienoyl-CoA + H2O  (intracellular)
   Genes: AAur_0500 or AAur_0502

5. 2,6-Dimethyl-5-methylene-3-oxo-heptanoyl-CoA C-acetyltransferase (MNXR60115_i), EC 2.3.1.-
   CoA + 2,6-Dimethyl-5-methylene-3-oxo-heptanoyl-CoA <=> propionyl-CoA(4-) + 3-Isopropylbut-3-enoyl-CoA  (intracellular)
   Genes: AAur_3260 or AAur_4039

Genes: AAur_0616, AAur_1438, AAur_0581, AAur_0746, AAur_1075, AAur_1380, AAur_1925, AAur_3064, AAur_3070, AAur_4011, AAur_pTC20196, AAur_pTC20215, AAur_0500, AAur_0502, AAur_3260, AAur_4039